Fatty acid metabolism - Apostichopus japonicus (Japanese sea cucumber) (part 2 of 2)
KEGG pathway ajj01212
Organism: Apostichopus japonicus (Japanese sea cucumber) (Eukaryotes > Animals > other Deuterostomes > Echinoderms)
Projected from a reference pathway through KEGG orthologs, so not all of it need apply to this organism.
Only part of this genome's gene assignments is listed here.

[beta-Oxidation (module M00087, complete in this genome)]
Step 22: trans-Hex-2-enoyl-CoA <=> (S)-Hydroxyhexanoyl-CoA. (S)-Hydroxyhexanoyl-CoA <=> trans-Hex-2-enoyl-CoA + H2O (R04749, EC 4.2.1.17). Catalysed by enoyl-CoA hydratase: 139960436; enoyl-CoA hydratase / 3-hydroxyacyl-CoA dehydrogenase / 3,2-trans-enoyl-CoA isomerase: 139958954, 139976431; enoyl-CoA hydratase / long-chain 3-hydroxyacyl-CoA dehydrogenase: 139973063.
Step 23: (S)-Hydroxyhexanoyl-CoA <=> 3-Oxohexanoyl-CoA. (S)-Hydroxyhexanoyl-CoA + NAD+ <=> 3-Oxohexanoyl-CoA + NADH + H+ (R04748, EC 1.1.1.211, 1.1.1.35). Catalysed by 3-hydroxyacyl-CoA dehydrogenase: 139969204; enoyl-CoA hydratase / 3-hydroxyacyl-CoA dehydrogenase / 3,2-trans-enoyl-CoA isomerase: 139958954, 139976431; enoyl-CoA hydratase / long-chain 3-hydroxyacyl-CoA dehydrogenase: 139973063.
Step 24: 3-Oxohexanoyl-CoA <=> Butanoyl-CoA + Acetyl-CoA. Acetyl-CoA + Butanoyl-CoA <=> CoA + 3-Oxohexanoyl-CoA (R01177, EC 2.3.1.16, 2.3.1.9). Catalysed by acetyl-CoA C-acetyltransferase: 139962987, 139974660; acetyl-CoA acyltransferase 2: 139982037; acetyl-CoA acyltransferase: 139973061; acetyl-CoA acyltransferase 1: 139958478.
Step 25: Butanoyl-CoA <=> Crotonoyl-CoA. Butanoyl-CoA + FAD <=> FADH2 + Crotonoyl-CoA (R01175, EC 1.3.3.6, 1.3.8.1, 1.3.8.7). Catalysed by acyl-CoA oxidase: 139954873, 139954887, 139977419, 139980617, 139984050; butyryl-CoA dehydrogenase: 139980673, 139981644; acyl-CoA dehydrogenase: 139964208; short-chain 2-methylacyl-CoA dehydrogenase: 139967635.
Step 26: Crotonoyl-CoA <=> (S)-3-Hydroxybutanoyl-CoA. (S)-3-Hydroxybutanoyl-CoA <=> Crotonoyl-CoA + H2O (R03026, EC 4.2.1.17). Catalysed by enoyl-CoA hydratase: 139960436; enoyl-CoA hydratase / 3-hydroxyacyl-CoA dehydrogenase / 3,2-trans-enoyl-CoA isomerase: 139958954, 139976431; enoyl-CoA hydratase / long-chain 3-hydroxyacyl-CoA dehydrogenase: 139973063.
Step 27: (S)-3-Hydroxybutanoyl-CoA <=> Acetoacetyl-CoA. (S)-3-Hydroxybutanoyl-CoA + NAD+ <=> Acetoacetyl-CoA + NADH + H+ (R01975, EC 1.1.1.35). Catalysed by 3-hydroxyacyl-CoA dehydrogenase: 139969204; enoyl-CoA hydratase / 3-hydroxyacyl-CoA dehydrogenase / 3,2-trans-enoyl-CoA isomerase: 139958954, 139976431.
Step 28: Acetoacetyl-CoA <=> Acetyl-CoA. 2 Acetyl-CoA <=> CoA + Acetoacetyl-CoA (R00238, EC 2.3.1.16, 2.3.1.9). Catalysed by acetyl-CoA C-acetyltransferase: 139962987, 139974660; acetyl-CoA acyltransferase 2: 139982037; acetyl-CoA acyltransferase: 139973061; acetyl-CoA acyltransferase 1: 139958478.

[Fatty acid elongation in mitochondria (module M00085, complete in this genome)]
Step 1: Acyl-CoA + Acetyl-CoA => 3-Oxoacyl-CoA. Acyl-CoA + Acetyl-CoA <=> CoA + 3-Oxoacyl-CoA (R00391, EC 2.3.1.16). Catalysed by acetyl-CoA acyltransferase 2: 139982037; acetyl-CoA acyltransferase: 139973061.
Step 2: 3-Oxoacyl-CoA => (3S)-3-Hydroxyacyl-CoA. (3S)-3-Hydroxyacyl-CoA + NAD+ <=> 3-Oxoacyl-CoA + NADH + H+ (R01778, EC 1.1.1.211, 1.1.1.35). Catalysed by 3-hydroxyacyl-CoA dehydrogenase: 139969204; enoyl-CoA hydratase / long-chain 3-hydroxyacyl-CoA dehydrogenase: 139973063.
Step 3: (3S)-3-Hydroxyacyl-CoA => trans-2,3-Dehydroacyl-CoA. (3S)-3-Hydroxyacyl-CoA <=> trans-2,3-Dehydroacyl-CoA + H2O (R02685, EC 4.2.1.17). Catalysed by enoyl-CoA hydratase: 139960436; enoyl-CoA hydratase / long-chain 3-hydroxyacyl-CoA dehydrogenase: 139973063.
Step 4: trans-2,3-Dehydroacyl-CoA => Acyl-CoA. Acyl-CoA + NADP+ <=> trans-2,3-Dehydroacyl-CoA + NADPH + H+ (R07162, EC 1.3.1.38). Catalysed by mitochondrial enoyl-[acyl-carrier protein] reductase / trans-2-enoyl-CoA reductase: 139973247.
Step 5: From the substrate of step 1: Butanoyl-CoA + Acetyl-CoA <=> 3-Oxohexanoyl-CoA. Reaction R01177 (139962987, 139974660, 139982037, 139973061, 139958478), as in step 24 of module M00087.
Step 6: 3-Oxohexanoyl-CoA <=> (S)-Hydroxyhexanoyl-CoA. Reaction R04748 (139969204, 139958954, 139976431, 139973063), as in step 23 of module M00087.
Step 7: (S)-Hydroxyhexanoyl-CoA <=> trans-Hex-2-enoyl-CoA. Reaction R04749 (139960436, 139958954, 139976431, 139973063), as in step 22 of module M00087.
Step 8: trans-Hex-2-enoyl-CoA => Hexanoyl-CoA. trans-Hex-2-enoyl-CoA + NADPH + H+ <=> Hexanoyl-CoA + NADP+ (R06985, EC 1.3.1.38). Catalysed by mitochondrial enoyl-[acyl-carrier protein] reductase / trans-2-enoyl-CoA reductase: 139973247.
Step 9: Hexanoyl-CoA + Acetyl-CoA <=> 3-Oxooctanoyl-CoA. Reaction R04747 (139982037, 139973061, 139958478), as in step 20 of module M00087.
Step 10: 3-Oxooctanoyl-CoA <=> (S)-3-Hydroxyoctanoyl-CoA. Reaction R04745 (139969204, 139958954, 139976431, 139973063), as in step 19 of module M00087.
Step 11: (S)-3-Hydroxyoctanoyl-CoA <=> trans-Oct-2-enoyl-CoA. Reaction R04746 (139960436, 139958954, 139976431, 139973063), as in step 18 of module M00087.
Step 12: trans-Oct-2-enoyl-CoA => Octanoyl-CoA. Octanoyl-CoA + NADP+ <=> trans-Oct-2-enoyl-CoA + NADPH + H+ (R03776, EC 1.3.1.38). Catalysed by mitochondrial enoyl-[acyl-carrier protein] reductase / trans-2-enoyl-CoA reductase: 139973247.
Step 13: Octanoyl-CoA + Acetyl-CoA <=> 3-Oxodecanoyl-CoA. Reaction R03778 (139982037, 139973061, 139958478), as in step 16 of module M00087.
Step 14: 3-Oxodecanoyl-CoA <=> (S)-Hydroxydecanoyl-CoA. Reaction R04743 (139969204, 139958954, 139976431, 139973063), as in step 15 of module M00087.
Step 15: (S)-Hydroxydecanoyl-CoA <=> trans-Dec-2-enoyl-CoA. Reaction R04744 (139960436, 139958954, 139976431, 139973063), as in step 14 of module M00087.
Step 16: trans-Dec-2-enoyl-CoA => Decanoyl-CoA. Decanoyl-CoA + NADP+ <=> trans-Dec-2-enoyl-CoA + NADPH + H+ (R04753, EC 1.3.1.38). Catalysed by mitochondrial enoyl-[acyl-carrier protein] reductase / trans-2-enoyl-CoA reductase: 139973247.
Step 17: Decanoyl-CoA + Acetyl-CoA <=> 3-Oxododecanoyl-CoA. Reaction R04742 (139982037, 139973061, 139958478), as in step 12 of module M00087.
Step 18: 3-Oxododecanoyl-CoA <=> (S)-3-Hydroxydodecanoyl-CoA. Reaction R04741 (139969204, 139958954, 139976431, 139973063), as in step 11 of module M00087.
Step 19: (S)-3-Hydroxydodecanoyl-CoA <=> 2-trans-Dodecenoyl-CoA. Reaction R04170 (139960436, 139958954, 139976431, 139973063), as in step 10 of module M00087.
Step 20: 2-trans-Dodecenoyl-CoA => Lauroyl-CoA. Lauroyl-CoA + NADP+ <=> 2-trans-Dodecenoyl-CoA + NADPH + H+ (R03856, EC 1.3.1.38). Catalysed by mitochondrial enoyl-[acyl-carrier protein] reductase / trans-2-enoyl-CoA reductase: 139973247.
Step 21: Lauroyl-CoA + Acetyl-CoA <=> 3-Oxotetradecanoyl-CoA. Reaction R03858 (139982037, 139973061, 139958478), as in step 8 of module M00087.
Step 22: 3-Oxotetradecanoyl-CoA <=> (S)-3-Hydroxytetradecanoyl-CoA. Reaction R04739 (139969204, 139958954, 139976431, 139973063), as in step 7 of module M00087.
Step 23: (S)-3-Hydroxytetradecanoyl-CoA <=> trans-Tetradec-2-enoyl-CoA. Reaction R04740 (139960436, 139958954, 139976431, 139973063), as in step 6 of module M00087.
Step 24: trans-Tetradec-2-enoyl-CoA => Tetradecanoyl-CoA. Tetradecanoyl-CoA + NADP+ <=> trans-Tetradec-2-enoyl-CoA + NADPH + H+ (R03989, EC 1.3.1.38). Catalysed by mitochondrial enoyl-[acyl-carrier protein] reductase / trans-2-enoyl-CoA reductase: 139973247.
Step 25: Tetradecanoyl-CoA + Acetyl-CoA <=> 3-Oxopalmitoyl-CoA. Reaction R03991 (139982037, 139973061, 139958478), as in step 4 of module M00087.
Step 26: 3-Oxopalmitoyl-CoA <=> (S)-3-Hydroxyhexadecanoyl-CoA. Reaction R04737 (139969204, 139958954, 139976431, 139973063), as in step 3 of module M00087.
Step 27: (S)-3-Hydroxyhexadecanoyl-CoA <=> trans-Hexadec-2-enoyl-CoA. Reaction R04738 (139960436, 139958954, 139976431, 139973063), as in step 2 of module M00087.
Step 28: trans-Hexadec-2-enoyl-CoA => Palmitoyl-CoA. Palmitoyl-CoA + NADP+ <=> trans-Hexadec-2-enoyl-CoA + NADPH + H+ (R01278, EC 1.3.1.38). Catalysed by mitochondrial enoyl-[acyl-carrier protein] reductase / trans-2-enoyl-CoA reductase: 139973247.

[beta-Oxidation, peroxisome, VLCFA (module M00861, complete in this genome)]
Step 1: (6Z,9Z,12Z,15Z,18Z,21Z)-Tetracosahexaenoyl-CoA => (2E,6Z,9Z,12Z,15Z,18Z,21Z)-Tetracosaheptaenoyl-CoA. (6Z,9Z,12Z,15Z,18Z,21Z)-Tetracosahexaenoyl-CoA + Oxygen <=> (2E,6Z,9Z,12Z,15Z,18Z,21Z)-Tetracosaheptaenoyl-CoA + Hydrogen peroxide (R07934, EC 1.3.3.6). Catalysed by acyl-CoA oxidase: 139954873, 139954887, 139977419, 139980617, 139984050.
Step 2: (2E,6Z,9Z,12Z,15Z,18Z,21Z)-Tetracosaheptaenoyl-CoA => (3R,6Z,9Z,12Z,15Z,18Z,21Z)-3-Hydroxytetracosahexaenoyl-CoA. (3R,6Z,9Z,12Z,15Z,18Z,21Z)-3-Hydroxytetracosahexaenoyl-CoA <=> (2E,6Z,9Z,12Z,15Z,18Z,21Z)-Tetracosaheptaenoyl-CoA + H2O (R07935, EC 4.2.1.119). Catalysed by (3R)-3-hydroxyacyl-CoA dehydrogenase / 3a,7a,12a-trihydroxy-5b-cholest-24-enoyl-CoA hydratase / enoyl-CoA hydratase 2: 139978515.
Step 3: (3R,6Z,9Z,12Z,15Z,18Z,21Z)-3-Hydroxytetracosahexaenoyl-CoA => (6Z,9Z,12Z,15Z,18Z,21Z)-3-Oxotetracosahexaenoyl-CoA. (3R,6Z,9Z,12Z,15Z,18Z,21Z)-3-Hydroxytetracosahexaenoyl-CoA + NAD+ <=> (6Z,9Z,12Z,15Z,18Z,21Z)-3-Oxotetracosahexaenoyl-CoA + NADH + H+ (R07936, EC 1.1.1.-). Catalysed by (3R)-3-hydroxyacyl-CoA dehydrogenase / 3a,7a,12a-trihydroxy-5b-cholest-24-enoyl-CoA hydratase / enoyl-CoA hydratase 2: 139978515.
Step 4: (6Z,9Z,12Z,15Z,18Z,21Z)-3-Oxotetracosahexaenoyl-CoA => (4Z,7Z,10Z,13Z,16Z,19Z)-Docosahexaenoyl-CoA. (4Z,7Z,10Z,13Z,16Z,19Z)-Docosahexaenoyl-CoA + Acetyl-CoA <=> CoA + (6Z,9Z,12Z,15Z,18Z,21Z)-3-Oxotetracosahexaenoyl-CoA (R07937, EC 2.3.1.16, 2.3.1.176). Catalysed by acetyl-CoA acyltransferase 1: 139958478; sterol carrier protein 2: 139977933.
Step 5: New starting compound: (6Z,9Z,12Z,15Z,18Z)-Tetracosapentaenoyl-CoA => (2E,6Z,9Z,12Z,15Z,18Z)-Tetracosahexaenoyl-CoA. (6Z,9Z,12Z,15Z,18Z)-Tetracosapentaenoyl-CoA + Oxygen <=> (2E,6Z,9Z,12Z,15Z,18Z)-Tetracosahexaenoyl-CoA + Hydrogen peroxide (R07950, EC 1.3.3.6). Catalysed by acyl-CoA oxidase: 139954873, 139954887, 139977419, 139980617, 139984050.
Step 6: (2E,6Z,9Z,12Z,15Z,18Z)-Tetracosahexaenoyl-CoA => (3R,6Z,9Z,12Z,15Z,18Z)-3-Hydroxytetracosapentaenoyl-CoA. (3R,6Z,9Z,12Z,15Z,18Z)-3-Hydroxytetracosapentaenoyl-CoA <=> (2E,6Z,9Z,12Z,15Z,18Z)-Tetracosahexaenoyl-CoA + H2O (R07951, EC 4.2.1.119). Catalysed by (3R)-3-hydroxyacyl-CoA dehydrogenase / 3a,7a,12a-trihydroxy-5b-cholest-24-enoyl-CoA hydratase / enoyl-CoA hydratase 2: 139978515.
Step 7: (3R,6Z,9Z,12Z,15Z,18Z)-3-Hydroxytetracosapentaenoyl-CoA => (6Z,9Z,12Z,15Z,18Z)-3-Oxotetracosapentaenoyl-CoA. (3R,6Z,9Z,12Z,15Z,18Z)-3-Hydroxytetracosapentaenoyl-CoA + NAD+ <=> (6Z,9Z,12Z,15Z,18Z)-3-Oxotetracosapentaenoyl-CoA + NADH + H+ (R07952, EC 1.1.1.-). Catalysed by (3R)-3-hydroxyacyl-CoA dehydrogenase / 3a,7a,12a-trihydroxy-5b-cholest-24-enoyl-CoA hydratase / enoyl-CoA hydratase 2: 139978515.
Step 8: (6Z,9Z,12Z,15Z,18Z)-3-Oxotetracosapentaenoyl-CoA => (4Z,7Z,10Z,13Z,16Z)-Docosapentaenoyl-CoA. (4Z,7Z,10Z,13Z,16Z)-Docosapentaenoyl-CoA + Acetyl-CoA <=> CoA + (6Z,9Z,12Z,15Z,18Z)-3-Oxotetracosapentaenoyl-CoA (R07953, EC 2.3.1.16, 2.3.1.176). Catalysed by acetyl-CoA acyltransferase 1: 139958478; sterol carrier protein 2: 139977933.

[Fatty acid biosynthesis, initiation (module M00082, complete in this genome)]
Step 1: Acetyl-CoA => Malonyl-CoA. ATP + Acetyl-CoA + HCO3- <=> ADP + Orthophosphate + Malonyl-CoA (R00742, EC 6.4.1.2). Catalysed by acetyl-CoA carboxylase / biotin carboxylase 1: 139980241.
Step 2: Malonyl-CoA => Malonyl-[acyl-carrier protein]. Malonyl-CoA + Acyl-carrier protein <=> CoA + Malonyl-[acyl-carrier protein] (R01626, EC 2.3.1.39, 2.3.1.85). Catalysed by [acyl-carrier-protein] S-malonyltransferase: 139965478, 139965479, 139965480, 139965481, 139965487; fatty acid synthase, animal type: 139979426.
Step 3: From the substrate of step 1: Acetyl-CoA => Acetyl-[acyl-carrier protein]. Acetyl-CoA + Acyl-carrier protein <=> CoA + Acetyl-[acyl-carrier protein] (R01624, EC 2.3.1.85). Catalysed by fatty acid synthase, animal type: 139979426.
Step 4: Acetyl-[acyl-carrier protein] + Malonyl-[acyl-carrier protein] => Acetoacetyl-[acp]. Reaction R04355 (139979426, 139959939, 139960108, 139960854, 139971398, 139975834, 139976464, 139976872, 139980305, 139980686), as in step 1 of module M00083.

[Further reactions]
Hexadecanoic acid => Palmitoyl-CoA. ATP + Hexadecanoic acid + CoA <=> AMP + Palmitoyl-CoA + Diphosphate (R01280, EC 6.2.1.3). Catalysed by long-chain-fatty-acid---CoA ligase: 139968646, 139968663, 139968669, 139968740, 139968993, 139971654, 139974718; long-chain-fatty-acid---CoA ligase: 139978158.
Hexadecanoyl-[acp] => Hexadecanoic acid. Hexadecanoyl-[acp] + H2O <=> Acyl-carrier protein + Hexadecanoic acid (R01706, EC 2.3.1.85). Catalysed by fatty acid synthase, animal type: 139979426.
Hexadecanoyl-[acp] => 3-Oxostearoyl-[acp]. Hexadecanoyl-[acp] + Malonyl-[acyl-carrier protein] <=> 3-Oxostearoyl-[acp] + Acyl-carrier protein + CO2 (R07762, EC 2.3.1.179, 2.3.1.199). Catalysed by 3-oxoacyl-[acyl-carrier-protein] synthase II: 139959939, 139960108, 139960854, 139971398, 139975834, 139976464, 139976872, 139980305, 139980686; elongation of very long chain fatty acids protein 6: 139960167, 139969075, 139981465.
Palmitoyl-CoA => Hexadecanoic acid. Palmitoyl-CoA + H2O <=> CoA + Hexadecanoic acid (R01274, EC 3.1.2.22). Catalysed by palmitoyl-protein thioesterase: 139963492, 139973231.
Palmitoyl-CoA => 3-Oxostearoyl-CoA. Malonyl-CoA + Palmitoyl-CoA <=> 3-Oxostearoyl-CoA + CoA + CO2 (R07758, EC 2.3.1.199). Catalysed by elongation of very long chain fatty acids protein 6: 139960167, 139969075, 139981465.
3-Oxostearoyl-CoA => 3-Hydroxyoctadecanoyl-CoA. 3-Oxostearoyl-CoA + NADPH + H+ <=> 3-Hydroxyoctadecanoyl-CoA + NADP+ (R07759, EC 1.1.1.330). Catalysed by 17beta-estradiol 17-dehydrogenase / very-long-chain 3-oxoacyl-CoA reductase: 139983661.
3-Hydroxyoctadecanoyl-CoA => (2E)-Octadecenoyl-CoA. 3-Hydroxyoctadecanoyl-CoA <=> (2E)-Octadecenoyl-CoA + H2O (R07760, EC 4.2.1.134). Catalysed by very-long-chain (3R)-3-hydroxyacyl-CoA dehydratase: 139979240, 139984369.
(2E)-Octadecenoyl-CoA => Stearoyl-CoA. (2E)-Octadecenoyl-CoA + NADPH + H+ <=> Stearoyl-CoA + NADP+ (R07761, EC 1.3.1.93). Catalysed by very-long-chain enoyl-CoA reductase: 139978351.
Links Stearoyl-CoA and Oleoyl-CoA. Stearoyl-CoA + 2 Ferrocytochrome b5 + Oxygen + 2 H+ <=> Oleoyl-CoA + 2 Ferricytochrome b5 + 2 H2O (R02222, EC 1.14.19.1). Catalysed by stearoyl-CoA desaturase (Delta-9 desaturase): 139963423, 139963424, 139963425, 139963429, 139963430, 139963435, 139968874.
Linoleoyl-CoA => gamma-Linolenoyl-CoA. Linoleoyl-CoA + 2 Ferrocytochrome b5 + Oxygen + 2 H+ <=> gamma-Linolenoyl-CoA + 2 Ferricytochrome b5 + 2 H2O (R03814, EC 1.14.19.3). Catalysed by acyl-CoA 6-desaturase (Delta-6 desaturase): 139964943.
(9Z,12Z,15Z)-Octadecatrienoyl-CoA => (6Z,9Z,12Z,15Z)-Octadecatetraenoyl-CoA. (9Z,12Z,15Z)-Octadecatrienoyl-CoA + 2 Ferrocytochrome b5 + Oxygen + 2 H+ <=> (6Z,9Z,12Z,15Z)-Octadecatetraenoyl-CoA + 2 Ferricytochrome b5 + 2 H2O (R07933, EC 1.14.19.3). Catalysed by acyl-CoA 6-desaturase (Delta-6 desaturase): 139964943.
Oleoyl-CoA => (6Z,9Z)-Octadecadienoyl-CoA. Oleoyl-CoA + 2 Ferrocytochrome b5 + Oxygen + 2 H+ <=> (6Z,9Z)-Octadecadienoyl-CoA + 2 Ferricytochrome b5 + 2 H2O (R12167, EC 1.14.19.3). Catalysed by acyl-CoA 6-desaturase (Delta-6 desaturase): 139964943.
L-Palmitoylcarnitine => Palmitoyl-CoA. Palmitoyl-CoA + L-Carnitine <=> CoA + L-Palmitoylcarnitine (R01923, EC 2.3.1.21). Catalysed by carnitine O-palmitoyltransferase 1, liver isoform: 139976956; carnitine O-palmitoyltransferase 2: 139961730.
(9Z,12Z,15Z,18Z,21Z)-Tetracosapentaenoyl-CoA => (6Z,9Z,12Z,15Z,18Z,21Z)-Tetracosahexaenoyl-CoA. (9Z,12Z,15Z,18Z,21Z)-Tetracosapentaenoyl-CoA + 2 Ferrocytochrome b5 + Oxygen + 2 H+ <=> (6Z,9Z,12Z,15Z,18Z,21Z)-Tetracosahexaenoyl-CoA + 2 Ferricytochrome b5 + 2 H2O (R11110, EC 1.14.19.3). Catalysed by acyl-CoA 6-desaturase (Delta-6 desaturase): 139964943.
(9Z,12Z,15Z,18Z)-Tetracosatetraenoyl-CoA => (6Z,9Z,12Z,15Z,18Z)-Tetracosapentaenoyl-CoA. (9Z,12Z,15Z,18Z)-Tetracosatetraenoyl-CoA + 2 Ferrocytochrome b5 + Oxygen + 2 H+ <=> (6Z,9Z,12Z,15Z,18Z)-Tetracosapentaenoyl-CoA + 2 Ferricytochrome b5 + 2 H2O (R11111, EC 1.14.19.3). Catalysed by acyl-CoA 6-desaturase (Delta-6 desaturase): 139964943.
Icosenoyl-CoA => (8Z,11Z)-Icosadienoyl-CoA. Icosenoyl-CoA + 2 Ferrocytochrome b5 + Oxygen + 2 H+ <=> (8Z,11Z)-Icosadienoyl-CoA + 2 Ferricytochrome b5 + 2 H2O (R12168, EC 1.14.19.3). Catalysed by acyl-CoA 6-desaturase (Delta-6 desaturase): 139964943.
(11Z,14Z,17Z)-Icosatrienoyl-CoA => (8Z,11Z,14Z,17Z)-Icosatetraenoyl-CoA. (11Z,14Z,17Z)-Icosatrienoyl-CoA + 2 Ferrocytochrome b5 + Oxygen + 2 H+ <=> (8Z,11Z,14Z,17Z)-Icosatetraenoyl-CoA + 2 Ferricytochrome b5 + 2 H2O (R12170, EC 1.14.19.3). Catalysed by acyl-CoA 6-desaturase (Delta-6 desaturase): 139964943.
(11Z,14Z)-Icosadienoyl-CoA => 8,11,14-Eicosatrienoyl-CoA. (11Z,14Z)-Icosadienoyl-CoA + 2 Ferrocytochrome b5 + Oxygen + 2 H+ <=> 8,11,14-Eicosatrienoyl-CoA + 2 Ferricytochrome b5 + 2 H2O (R12171, EC 1.14.19.3). Catalysed by acyl-CoA 6-desaturase (Delta-6 desaturase): 139964943.
Malonate => Malonyl-CoA. ATP + Malonate + CoA <=> AMP + Diphosphate + Malonyl-CoA (R12300, EC 6.2.1.76, 6.2.1.-). Catalysed by malonyl-CoA/methylmalonyl-CoA synthetase: 139958999.

[Other genes on the map]
139969113: very long chain fatty acid elongase 5-like [K10249; EC 2.3.1.199]
139969611: very long chain fatty acid elongase 4-like [K10249; EC 2.3.1.199]
139969612: very long chain fatty acid elongase 4-like [K10249; EC 2.3.1.199]

[Modules complete in this genome]
beta-Oxidation, acyl-CoA synthesis (M00086)
Fatty acid elongation in endoplasmic reticulum (M00415)
Fatty acid biosynthesis, initiation (M00082)
Fatty acid biosynthesis, elongation (M00083)
Fatty acid elongation in mitochondria (M00085)
beta-Oxidation (M00087)
beta-Oxidation, peroxisome, VLCFA (M00861)
